# Cardiolipin Biosynthesis CL(13:0/13:0/22:0/i-24:0) (SMP0303228)

Organism: Mus musculus
Category: Metabolite Pathway / Metabolic

## Summary
Cardiolipin (CL) is an important component of the inner mitochondrial membrane where it constitutes about 20% of the total lipid composition. It is essential for the optimal function of numerous enzymes that are involved in mitochondrial energy metabolism (Wikipedia). Cardiolipin biosynthesis occurs mainly in the mitochondria, but there also exists an alternative synthesis route for CDP-diacylglycerol that takes place in the endoplasmic reticulum. This second route may supplement this pathway. All membrane-localized enzymes are coloured dark green in the image. First, dihydroxyacetone phosphate (or glycerone phosphate) from glycolysis is used by the cytosolic enzyme glycerol-3-phosphate dehydrogenase [NAD(+)] to synthesize sn-glycerol 3-phosphate. Second, the mitochondrial outer membrane enzyme glycerol-3-phosphate acyltransferase esterifies an acyl-group to the sn-1 position of sn-glycerol 3-phosphate to form 1-acyl-sn-glycerol 3-phosphate (lysophosphatidic acid or LPA). Third, the enzyme 1-acyl-sn-glycerol-3-phosphate acyltransferase converts LPA into phosphatidic acid (PA or 1,2-diacyl-sn-glycerol 3-phosphate) by esterifying an acyl-group to the sn-2 position of the glycerol backbone. PA is then transferred to the inner mitochondrial membrane to continue cardiolipin synthesis. Fourth, magnesium-dependent phosphatidate cytidylyltransferase catalyzes the conversion of PA into CDP-diacylglycerol. Fifth, CDP-diacylglycerol--glycerol-3-phosphate 3-phosphatidyltransferase synthesizes phosphatidylglycerophosphate (PGP). Sixth, phosphatidylglycerophosphatase and protein-tyrosine phosphatase dephosphorylates PGP to form phosphatidylglycerol (PG). Last, cardiolipin synthase catalyzes the synthesis of cardiolipin by transferring a phosphatidyl group from a second CDP-diacylglycerol to PG. It requires a divalent metal cation cofactor.

## References
PMID 3027100, PMID 3755721, PMID 3015943, PMID 1721057, PMID 16682971, PMID 16141072